One subsystem of iABA974 (AzizBenA/iABA974_SoF1_GEM), a genome-scale metabolic model of an organism or community that the file does not name: 11 reactions and 9 genes.
The model file names no subsystems; reactions are grouped by the subsystem or pathway that their identifiers have in BiGG, VMH, KEGG or MetaCyc, so a group may be only a fragment of its pathway.

reaction | equation | compartment | EC | gene rule | PMID
Phosphoribosylpyrophosphate synthetase | ATP + Alpha-D-Ribose 5-phosphate ⇌ AMP + H+ + 5-Phospho-alpha-D-ribose 1-diphosphate | cytosol | 2.7.6.1 | AAFOLC_22320 | -
ATP phosphoribosyltransferase | ATP + 5-Phospho-alpha-D-ribose 1-diphosphate → Diphosphate + 1-(5-Phosphoribosyl)-ATP | cytosol | 2.4.2.17 | - | -
Phosphoribosyl-ATP pyrophosphatase | H2O + 1-(5-Phosphoribosyl)-ATP → H+ + Diphosphate + 1-(5-Phosphoribosyl)-AMP | cytosol | 3.6.1.31 | AAFOLC_07475 | -
Phosphoribosyl-AMP cyclohydrolase | H2O + 1-(5-Phosphoribosyl)-AMP → 1-(5-Phosphoribosyl)-5-[(5-phosphoribosylamino)methylideneamino]imidazole-4-carboxamide | cytosol | 3.5.4.19 | AAFOLC_07475 | -
1-(5-phosphoribosyl)-5-[(5-phosphoribosylamino)methylideneamino)imidazole-4-carboxamide isomerase | 1-(5-Phosphoribosyl)-5-[(5-phosphoribosylamino)methylideneamino]imidazole-4-carboxamide ⇌ 5-[(5-phospho-1-deoxyribulos-1-ylamino)methylideneamino]-1-(5-phosphoribosyl)imidazole-4-carboxamide | cytosol | 5.3.1.16 | AAFOLC_03660 | -
Imidazole-glycerol-3-phosphate synthase | L-Glutamine + 5-[(5-phospho-1-deoxyribulos-1-ylamino)methylideneamino]-1-(5-phosphoribosyl)imidazole-4-carboxamide → 5-Amino-1-(5-Phospho-D-ribosyl)imidazole-4-carboxamide + D-erythro-1-(Imidazol-4-yl)glycerol 3-phosphate + L-Glutamate + H+ | cytosol | 2.4.2.-, 4.1.3.- | AAFOLC_03655 or AAFOLC_03665 or (AAFOLC_03655 and AAFOLC_03665) | -
Imidazoleglycerol-phosphate dehydratase | D-erythro-1-(Imidazol-4-yl)glycerol 3-phosphate → H2O + 3-(Imidazol-4-yl)-2-oxopropyl phosphate | cytosol | 4.2.1.19 | AAFOLC_03675 | -
Histidinol-phosphate transaminase | L-Glutamate + 3-(Imidazol-4-yl)-2-oxopropyl phosphate → 2-Oxoglutarate + L-Histidinol phosphate | cytosol | 2.6.1.9 | AAFOLC_05145 | -
Histidinol-phosphatase | H2O + L-Histidinol phosphate → L-Histidinol + Phosphate | cytosol | 3.1.3.15 | AAFOLC_03675 or AAFOLC_09490 | -
Histidinol dehydrogenase, cytosol | H2O + L-Histidinol + 2 NAD+ → 3 H+ + L-Histidine + 2 NADH | cytosol | 1.1.1.23 | AAFOLC_07605 | -
Histidinol dehydrogenase | H2O + L-Histidinol + 2 NAD+ → 3 H+ + L-Histidine + 2 NADH | cytosol | 1.1.1.23 | AAFOLC_07605 | -

Subsystem: Histidine metabolism